One subsystem of Path2Models BMID000000141399, a genome-scale metabolic model of Dechloromonas aromatica (strain RCB): 4 reactions and 2 genes.
The model assigns no subsystems; reactions are grouped by the KEGG pathway of their KEGG reaction, so a group may be only a fragment of its pathway. Arrows are two-way because the pipeline did not curate directions.

reaction | equation | compartment | EC | gene rule | PMID
Donor:hydrogen-peroxide oxidoreductase | 4-hydroxycinnamyl alcohol <-> p-hydroxyphenyl lignin | intracellular | 1.11.1.21, 1.11.1.7 | Daro_3836 | -
Donor:hydrogen-peroxide oxidoreductase | coniferol <-> guaiacyl lignin | intracellular | 1.11.1.21, 1.11.1.7 | Daro_3836 | -
Donor:hydrogen-peroxide oxidoreductase | sinapyl alcohol <-> syringal lignin | intracellular | 1.11.1.21, 1.11.1.7 | Daro_3836 | -
Ferulate:CoA ligase (AMP-forming) | diphosphate(3-) + AMP + feruloyl-CoA <-> CoA + ATP + ferulate | intracellular | 6.2.1.12, 6.2.1.34 | MetaCyc_GI5B_3313_MONOMER | -

Subsystem: Phenylpropanoid biosynthesis